Pathway: Pyrimidine metabolism - Methanosphaera sp. BMS
KEGG pathway metb00240
Organism: Methanosphaera sp. BMS (Prokaryotes > Archaea > Methanobacteriota > Methanosphaera)
Genes are placed on KEGG's reference pathway by orthology. The organism may not use every step.
Only part of this genome's gene assignments is listed here.
Class: Metabolism > Nucleotide metabolism

## De novo pyrimidine biosynthesis, glutamine (+ PRPP) => UMP (module M00051, complete in this genome)
(1) L-Glutamine => Carbamoyl phosphate. 2 ATP + L-Glutamine + HCO3- + H2O <=> 2 ADP + Orthophosphate + L-Glutamate + Carbamoyl phosphate (R00575, EC 6.3.5.5). Catalysed by carbamoyl-phosphate synthase large subunit: AW729_09765; carbamoyl-phosphate synthase small subunit: AW729_09760.
(2) Carbamoyl phosphate => N-Carbamoyl-L-aspartate. Carbamoyl phosphate + L-Aspartate <=> Orthophosphate + N-Carbamoyl-L-aspartate (R01397, EC 2.1.3.2). Catalysed by aspartate carbamoyltransferase catalytic subunit: AW729_07320; aspartate carbamoyltransferase regulatory subunit: AW729_03955.
(3) N-Carbamoyl-L-aspartate <=> (S)-Dihydroorotate. (S)-Dihydroorotate + H2O <=> N-Carbamoyl-L-aspartate (R01993, EC 3.5.2.3). Catalysed by dihydroorotase: AW729_05475.
(4) (S)-Dihydroorotate <=> Orotate. (S)-Dihydroorotate + NAD+ <=> Orotate + H+ + NADH (R01869, EC 1.3.1.14). Catalysed by dihydroorotate dehydrogenase (NAD+) catalytic subunit: AW729_08415.
(5) Orotate + 5-Phospho-alpha-D-ribose 1-diphosphate <=> Orotidine 5'-phosphate. Orotidine 5'-phosphate + Diphosphate <=> Orotate + 5-Phospho-alpha-D-ribose 1-diphosphate (R01870, EC 2.4.2.10). Catalysed by orotate phosphoribosyltransferase: AW729_10725.
(6) Orotidine 5'-phosphate => UMP. Orotidine 5'-phosphate <=> UMP + CO2 (R00965, EC 4.1.1.23). Catalysed by orotidine-5'-phosphate decarboxylase: AW729_05070.

## Pyrimidine ribonucleotide biosynthesis, UMP => UDP/UTP,CDP/CTP (module M00052, complete in this genome)
(1) UMP <=> UDP. ATP + UMP <=> ADP + UDP (R00158, EC 2.7.4.22). Catalysed by uridylate kinase: AW729_08715.
(2) UDP <=> UTP. ATP + UDP <=> ADP + UTP (R00156, EC 2.7.4.6). Catalysed by nucleoside-diphosphate kinase: AW729_04525.
(3) UTP => CTP. ATP + UTP + Ammonia <=> ADP + Orthophosphate + CTP (R00571, EC 6.3.4.2). Catalysed by CTP synthase: AW729_03285. Alternatively: ATP + UTP + L-Glutamine + H2O <=> ADP + Orthophosphate + CTP + L-Glutamate (R00573, EC 6.3.4.2). Catalysed by CTP synthase: AW729_03285.
(4) CTP <=> CDP. ATP + CDP <=> ADP + CTP (R00570, EC 2.7.4.6). Catalysed by nucleoside-diphosphate kinase: AW729_04525.

## Pyrimidine deoxyribonucleotide biosynthesis, UDP => dTTP (module M00938, partly present)
(1) UDP => dUDP. Reaction R02018.
(2) dUDP <=> dUTP. ATP + dUDP <=> ADP + dUTP (R02331, EC 2.7.4.6). Catalysed by nucleoside-diphosphate kinase: AW729_04525.
(3) dUTP => dUMP. dUTP + H2O <=> dUMP + Diphosphate (R02100, EC 3.6.1.23). Catalysed by dUTP diphosphatase: AW729_04425.
(4) dUMP => dTMP. dUMP + 5,10-Methylenetetrahydrofolate <=> Dihydrofolate + dTMP (R02101, EC 2.1.1.45). Catalysed by thymidylate synthase: AW729_09550.
(5) dTMP => dTDP. ATP + dTMP <=> ADP + dTDP (R02094, EC 2.7.4.9). Catalysed by dTMP kinase: AW729_05290.
(6) dTDP <=> dTTP. ATP + dTDP <=> ADP + dTTP (R02093, EC 2.7.4.6). Catalysed by nucleoside-diphosphate kinase: AW729_04525.

## Further reactions
- UMP => Uridine. UMP + H2O <=> Uridine + Orthophosphate (R00963, EC 3.1.3.5). Catalysed by 5'/3'-nucleotidase: AW729_07235.
- dUMP => dUDP. ATP + dUMP <=> ADP + dUDP (R02098, EC 2.7.4.9). Catalysed by dTMP kinase: AW729_05290.
- dUMP => Deoxyuridine. dUMP + H2O <=> Deoxyuridine + Orthophosphate (R02102, EC 3.1.3.5). Catalysed by 5'/3'-nucleotidase: AW729_07235.
- dTMP => Thymidine. dTMP + H2O <=> Thymidine + Orthophosphate (R01569, EC 3.1.3.5). Catalysed by 5'/3'-nucleotidase: AW729_07235.
- UTP => dUTP. UTP + Formate <=> dUTP + CO2 + H2O (R11635, EC 1.1.98.6). Catalysed by ribonucleoside-triphosphate reductase (formate): AW729_05915.
- Cytidine => CMP. ATP + Cytidine <=> ADP + CMP (R00513, EC 2.7.1.213). Catalysed by nucleoside kinase: AW729_05925.
- CMP => Cytidine. CMP + H2O <=> Cytidine + Orthophosphate (R00511, EC 3.1.3.5). Catalysed by 5'/3'-nucleotidase: AW729_07235.
- CMP <=> CDP. ATP + CMP <=> ADP + CDP (R00512, EC 2.7.4.25). Catalysed by CMP/dCMP kinase: AW729_02605.
- dCDP <=> dCTP. ATP + dCDP <=> ADP + dCTP (R02326, EC 2.7.4.6). Catalysed by nucleoside-diphosphate kinase: AW729_04525.
- dCMP => Deoxycytidine. dCMP + H2O <=> Deoxycytidine + Orthophosphate (R01664, EC 3.1.3.5). Catalysed by 5'/3'-nucleotidase: AW729_07235.
- dCMP <=> dCDP. ATP + dCMP <=> ADP + dCDP (R01665, EC 2.7.4.25). Catalysed by CMP/dCMP kinase: AW729_02605.
- 2'-Deoxy-5-hydroxymethylcytidine-5'-diphosphate => 2'-Deoxy-5-hydroxymethylcytidine-5'-triphosphate. 2'-Deoxy-5-hydroxymethylcytidine-5'-diphosphate + ATP <=> 2'-Deoxy-5-hydroxymethylcytidine-5'-triphosphate + ADP (R00139, EC 2.7.4.6). Catalysed by nucleoside-diphosphate kinase: AW729_04525.
- dCTP => dUTP. dCTP + H2O <=> dUTP + Ammonia (R02325, EC 3.5.4.13). Catalysed by dCTP deaminase: AW729_10645.
- CTP => dCTP. CTP + Formate <=> dCTP + CO2 + H2O (R11636, EC 1.1.98.6). Catalysed by ribonucleoside-triphosphate reductase (formate): AW729_05915.
- 3'-UMP => Uridine. 3'-UMP + H2O <=> Uridine + Orthophosphate (R01877, EC 3.1.3.6). Catalysed by 5'/3'-nucleotidase: AW729_07235.
- 3'-CMP => Cytidine. 3'-CMP + H2O <=> Cytidine + Orthophosphate (R02370, EC 3.1.3.6). Catalysed by 5'/3'-nucleotidase: AW729_07235.

## Modules complete in this genome
- De novo pyrimidine biosynthesis, glutamine (+ PRPP) => UMP (M00051)
- Pyrimidine ribonucleotide biosynthesis, UMP => UDP/UTP,CDP/CTP (M00052)
